Path2Models BMID000000142672: Alanine, aspartate and glutamate metabolism
Organism: Sinorhizobium meliloti Rm41
31 reactions and 47 genes.
The model assigns no subsystems; reactions are grouped by the KEGG pathway of their KEGG reaction, so a group may be only a fragment of its pathway. Arrows are two-way because the pipeline did not curate directions.

- H2O + L-glutamine zwitterion + 5-phosphoribosyl diphosphate <-> diphosphate(3-) + 5-phosphonato-D-ribosylaminium(1-) + L-glutamate in the intracellular. 5-phosphoribosylamine:diphosphate phospho-alpha-D-ribosyltransferase (glutamate-amidating) (EC 2.4.2.14), encoded by BN406_00860.
- H2O + 2 ATP + L-glutamine zwitterion + bicarbonate <-> 2 H(+) + carbamoyl phosphate(2-) + 2 ADP + L-glutamate + phosphate in the intracellular. hydrogen-carbonate:L-glutamine amido-ligase (ADP-forming, carbamate-phosphorylating) (EC 6.3.5.5), encoded by BN406_01309 or BN406_02171 or BN406_05921.
- H(+) + N-carbamoyl-L-aspartate(2-) + phosphate <-> carbamoyl phosphate(2-) + L-aspartate(1-) in the intracellular. carbamoyl-phosphate:L-aspartate carbamoyltransferase (EC 2.1.3.2), encoded by BN406_01038.
- H(+) + IMP(2-) + L-aspartate(1-) + GTP <-> 2 H(+) + GDP(2-) + N(6)-(1,2-dicarboxylatoethyl)-AMP(4-) + phosphate in the intracellular. IMP:L-aspartate ligase (GDP-forming) (EC 6.3.4.4), encoded by BN406_02585.
- AMP + fumarate(2-) <-> N(6)-(1,2-dicarboxylatoethyl)-AMP(4-) in the intracellular. N6-(1,2-dicarboxyethyl)AMP AMP-lyase (fumarate-forming) (EC 4.3.2.2), encoded by BN406_01500.
- H2O + ATP + L-glutamine zwitterion + L-aspartate(1-) <-> H(+) + diphosphate(3-) + AMP + L-asparagine zwitterion + L-glutamate in the intracellular. L-aspartate:L-glutamine amido-ligase (AMP-forming) (EC 6.3.5.4), encoded by BN406_05340 or BN406_06204 or BN406_02296 or BN406_02668 or BN406_02669.
- H(+) + diphosphate(3-) + AMP + L-asparagine zwitterion <-> NH4(+) + ATP + L-aspartate(1-) in the intracellular. L-aspartate:ammonia ligase (AMP-forming) (EC 6.3.1.1, 6.3.5.4), encoded by BN406_05340 or BN406_06204.
- D-aspartate(1-) <-> L-aspartate(1-) in the intracellular. aspartate racemase (EC 5.1.1.13), encoded by BN406_01902.
- H2O + dioxygen + L-aspartate(1-) <-> NH4(+) + hydrogen peroxide + oxaloacetate in the intracellular. L-Aspartic acid:oxygen oxidoreductase (deaminating) (EC 1.4.3.15, 1.4.3.16, 1.4.3.2), encoded by BN406_00830.
- H2O + L-alanine zwitterion + NAD(+) <-> H(+) + NADH(2-) + NH4(+) + pyruvate in the intracellular. L-Alanine:NAD+ oxidoreductase (deaminating) (EC 1.4.1.1), encoded by BN406_01362 or BN406_03708 or BN406_04551 or BN406_06798.
- 2 H(+) + NADH(2-) + succinate(2-) <-> 4-oxobutanoate + H2O + NAD(+) in the intracellular. Succinate-semialdehyde:NAD+ oxidoreductase (EC 1.2.1.16, 1.2.1.24), encoded by BN406_04224 or BN406_04759 or BN406_04937 or BN406_05807 or BN406_06294 or BN406_06688.
- H(+) + NADH(2-) + 2-oxoglutarate + L-glutamine zwitterion <-> NAD(+) + 2 L-glutamate in the intracellular. L-glutamate:NAD+ oxidoreductase (transaminating) (EC 1.4.1.14), encoded by BN406_02296 or BN406_02668 or BN406_02669 or BN406_02175 or BN406_03087 or BN406_03115 or BN406_04955 or BN406_05340 or BN406_06204.
- oxaloacetate + L-glutamate <-> 2-oxoglutarate + L-aspartate(1-) in the intracellular. L-Aspartate:2-oxoglutarate aminotransferase (EC 2.6.1.1), encoded by BN406_02175 or BN406_03087.
- H(+) + 2-oxoglutarate + L-glutamine zwitterion + NADPH <-> NADP(+) + 2 L-glutamate in the intracellular. L-Glutamate:NADP+ oxidoreductase (transaminating) (EC 1.4.1.13), encoded by BN406_02296 or BN406_02668 or BN406_02669 or BN406_02175 or BN406_03087 or BN406_03115 or BN406_04955 or BN406_05340 or BN406_06204.
- H2O + NAD(+) + L-glutamate <-> H(+) + NADH(2-) + NH4(+) + 2-oxoglutarate in the intracellular. L-glutamate:NAD+ oxidoreductase (deaminating) (EC 1.4.1.2, 1.4.1.3, 1.4.1.4), encoded by BN406_03115 or BN406_04955 or BN406_02175 or BN406_02296 or BN406_02668 or BN406_02669 or BN406_03087.
- H2O + NADP(+) + L-glutamate <-> H(+) + NH4(+) + 2-oxoglutarate + NADPH in the intracellular. L-Glutamate:NADP+ oxidoreductase (deaminating) (EC 1.4.1.13, 1.4.1.2, 1.4.1.3, 1.4.1.4), encoded by BN406_04955 or BN406_02175 or BN406_02296 or BN406_02668 or BN406_02669 or BN406_03087 or BN406_03115.
- 4-oxobutanoate + L-glutamate <-> 4-aminobutanoate + 2-oxoglutarate in the intracellular. 4-aminobutanoate:2-oxoglutarate aminotransferase (EC 2.6.1.19), encoded by BN406_02439 or BN406_05806 or BN406_06293.
- 4-oxobutanoate + L-alanine zwitterion <-> 4-aminobutanoate + pyruvate in the intracellular. 4-aminobutyrate transaminase (pyruvate dependent) (EC 2.6.1.-, 2.6.1.96), encoded by BN406_06293 or BN406_02439 or BN406_05806.
- pyruvate + glycine <-> L-alanine zwitterion + glyoxylate in the intracellular. L-Alanine:glyoxylate aminotransferase (EC 2.6.1.44), encoded by BN406_03708 or BN406_04551 or BN406_06798 or BN406_01362.
- pyruvate + L-glutamate <-> 2-oxoglutarate + L-alanine zwitterion in the intracellular. L-Alanine:2-oxoglutarate aminotransferase (EC 2.6.1.2), encoded by BN406_01362 or BN406_03708 or BN406_04551 or BN406_06798 or BN406_02175 or BN406_03087.
- pyruvate + L-aspartate(1-) <-> L-alanine zwitterion + oxaloacetate in the intracellular. L-alanine:oxaloacetate aminotransferase (EC 2.6.1.12), encoded by BN406_01362 or BN406_03708 or BN406_04551 or BN406_06798.
- H(+) + L-glutamine zwitterion + ADP + phosphate <-> NH4(+) + ATP + L-glutamate in the intracellular. L-Glutamate:ammonia ligase (ADP-forming) (EC 6.3.1.2), encoded by BN406_00321 or BN406_01379 or BN406_02037 or BN406_02355 or BN406_02429 or BN406_03224 or BN406_05261 or BN406_01519.
- H2O + L-glutamine zwitterion <-> NH4(+) + L-glutamate in the intracellular. L-Glutamine amidohydrolase (EC 1.4.1.13, 1.4.7.1, 3.5.1.2, 3.5.1.38, 4.3.3.6, 6.3.5.4, 6.3.5.5), encoded by BN406_01519 or BN406_00321 or BN406_01379 or BN406_02037 or BN406_02355 or BN406_02429 or BN406_03224 or BN406_05261.
- 2 H2O + (S)-1-pyrroline-5-carboxylate + NAD(+) <-> H(+) + NADH(2-) + L-glutamate in the intracellular. (S)-1-pyrroline-5-carboxylate:NAD+ oxidoreductase (EC 1.5.1.-, 1.5.1.12), encoded by BN406_00114.
- 2 H2O + (S)-1-pyrroline-5-carboxylate + NADP(+) <-> H(+) + NADPH + L-glutamate in the intracellular. (S)-1-pyrroline-5-carboxylate:NADP+ oxidoreductase (EC 1.5.1.12), encoded by BN406_00114.
- L-glutamine zwitterion + beta-D-fructofuranose 6-phosphate(2-) <-> 2-ammonio-2-deoxy-D-glucopyranose 6-phosphate(1-) + L-glutamate in the intracellular. L-glutamine:D-fructose-6-phosphate isomerase (deaminating) (EC 2.6.1.16), encoded by BN406_01408 or BN406_03332 or BN406_04280.
- NH4(+) + L-aspartate(1-) <-> L-asparagine zwitterion + H2O in the intracellular. L-Asparagine amidohydrolase (EC 3.5.1.1, 3.5.1.38, 3.5.5.4), encoded by BN406_05340 or BN406_06204.
- 3 H(+) + carbamoyl phosphate(2-) + 2 ADP + phosphate <-> CO(2) + NH4(+) + H2O + 2 ATP in the intracellular. Carbon-dioxide:ammonia ligase (ADP-forming,carbamate-phosphorylating) (EC 6.3.4.16), encoded by BN406_04165.
- 2 H(+) + succinate(2-) + NADPH <-> 4-oxobutanoate + H2O + NADP(+) in the intracellular. Succinate-semialdehyde:NADP+ oxidoreductase (EC 1.2.1.16, 1.2.1.79), encoded by BN406_04224 or BN406_04759 or BN406_04937 or BN406_05807 or BN406_06294 or BN406_06688.
- H(+) + diphosphate(3-) + AMP + (N(omega)-L-arginino)succinate(1-) <-> L-citrulline zwitterion + ATP + L-aspartate(1-) in the intracellular. L-Citrulline:L-aspartate ligase (AMP-forming) (EC 6.3.4.5), encoded by BN406_03010.
- L-argininium(1+) + fumarate(2-) <-> (N(omega)-L-arginino)succinate(1-) in the intracellular. 2-(Nomega-L-arginino)succinate arginine-lyase (fumarate-forming) (EC 4.3.2.1), encoded by BN406_02505 or BN406_05976.